AGORA 1.03 Enterobacteriaceae bacterium 9_2_54FAA: Vitamin B2 metabolism
Organism: Enterobacteriaceae bacterium 9_2_54FAA
13 reactions and 13 genes.

1. 3,4-Dihydroxy-2-butanone-4-phosphate synthase (DB4PS), EC 4.1.99.12
   D-ribulose 5-phosphate(2-) → 3,4-dihydroxy-2-butanone 4-phosphate + Formate + H+  (cytosol)
   Genes: 469613.3.peg.2495 and 469613.3.peg.3057

2. riboflavin synthase (RBFSa), EC 2.5.1.78, 2.5.1.9
   4-(1-D-Ribitylamino)-5-aminouracil + 3,4-dihydroxy-2-butanone 4-phosphate → 6,7-Dimethyl-8-(1-D-ribityl)lumazine + 2 H2O + phosphate  (cytosol)
   Genes: 469613.3.peg.1330

3. riboflavin synthase (RBFSb), EC 2.5.1.9
   2 6,7-Dimethyl-8-(1-D-ribityl)lumazine → 4-(1-D-Ribitylamino)-5-aminouracil + Riboflavin  (cytosol)
   Genes: 469613.3.peg.2362

4. Riboflavin Kinase (RBFK), EC 2.7.1.26
   ATP + Riboflavin → ADP + FMN + H+  (cytosol)
   Genes: 469613.3.peg.1729

5. FMN Adenylyltransferase (FMNAT), EC 2.7.7.2
   ATP + FMN + H+ → FAD + Diphosphate  (cytosol)
   Genes: 469613.3.peg.1729

6. FMN reductase (FMNRx2), EC 1.5.1.-, 1.5.1.38, 1.5.1.39
   FMN + H+ + NADPH → Reduced FMN + NADP+  (cytosol)
   Genes: 469613.3.peg.623

7. Ferroxidase (FERO), EC 1.16.3.1
   4 Fe2+ + 4 H+ + O2 → 4 Fe3+ + 2 H2O  (cytosol)
   Genes: 469613.3.peg.108 or 469613.3.peg.2022

8. GTP cyclohydrolase II (GTPCII)
   GTP + 3 H2O → 2,5-Diamino-6-hydroxy-4-(5-phosphoribosylamino)-pyrimidine + Formate + 2 H+ + Diphosphate  (cytosol)
   Genes: 469613.3.peg.2495

9. diaminohydroxyphosphoribosylaminopyrimidine deaminase (DHPPDA)
   2,5-Diamino-6-hydroxy-4-(5-phosphoribosylamino)-pyrimidine + H2O + H+ → 5-Amino-6-(5-phosphoribosylamino)uracil + Ammonium  (cytosol)
   Genes: 469613.3.peg.1331

10. 5-amino-6-(5-phosphoribosylamino)uracil reductase (APRAUR), EC 1.1.1.193
   5-Amino-6-(5-phosphoribosylamino)uracil + H+ + NADPH → 5-Amino-6-(5-phosphoribitylamino)uracil + NADP+  (cytosol)
   Genes: 469613.3.peg.1331

11. pyrimidine phosphatase (PMDPHT), EC 3.1.3.-, 3.1.3.104
   5-Amino-6-(5-phosphoribitylamino)uracil + H2O → 4-(1-D-Ribitylamino)-5-aminouracil + phosphate  (cytosol)

12. GTP diphosphokinase (GTPDPK), EC 2.7.6.5
   ATP + GTP → AMP + Guanosine 3-diphosphate 5-triphosphate + H+  (cytosol)
   Genes: 469613.3.peg.230 or 469613.3.peg.4045

13. 5-Nucleotidase (dTMP) (NTD5_a), EC 3.1.3.35, 3.1.3.5, 3.1.3.89
   H2O + NMN → phosphate + N-Ribosylnicotinamide  (cytosol)
   Genes: 469613.3.peg.1224 or 469613.3.peg.2465

Genes: 469613.3.peg.1331, 469613.3.peg.2495, 469613.3.peg.3057, 469613.3.peg.108, 469613.3.peg.2022, 469613.3.peg.1729, 469613.3.peg.623, 469613.3.peg.230, 469613.3.peg.4045, 469613.3.peg.1224, 469613.3.peg.2465, 469613.3.peg.1330, 469613.3.peg.2362